One subsystem of AGORA2 Escherichia coli 2780750, a genome-scale metabolic model of Escherichia coli 2780750, version 2.01: 7 reactions and 7 genes.

1. carbamate hydro-lyase, EC 4.2.1.104
   Cyanate + H2O → Carbamate  (cytosol)
   Genes: EC2780750_RS02435 or WP_000616241.1

2. carbamate hydro-lyase, EC 4.2.1.104
   Carbamate + 2 H+ ⇌ CO2 + Ammonium  (cytosol)
   Genes: WP_000616241.1 or EC2780750_RS02435

3. Cyanate C-N-lyase
   Cyanate + H+ + Bicarbonate ⇌ Carbamate + CO2  (cytosol)
   Genes: EC2780750_RS02435 or WP_000616241.1

4. NADH:hydroxylamine oxidoreductase
   H2O + NAD+ + Ammonium ⇌ 2 H+ + Hydroxylamine + NADH  (cytosol)
   Genes: WP_001724569.1 or EC2780750_RS04990

5. nitric oxide dioxygenase, EC 1.14.12.17
   NADH + 2 Nitric oxide + 2 O2 → H+ + NAD+ + 2 Nitrate  (cytosol)
   Genes: 1116015.3.2760_88.peg

6. nitric oxide dioxygenase, EC 1.14.12.17
   NADPH + 2 Nitric oxide + 2 O2 → H+ + NADP+ + 2 Nitrate  (cytosol)
   Genes: 1116015.3.2760_88.peg

7. Ureidoglycolate hydrolase, EC 3.5.3.19
   H2O + 2 H+ + (-)-Ureidoglycolate → CO2 + glyoxylate + 2 Ammonium  (cytosol)
   Genes: EC2780750_RS03220 or WP_000776395.1

Genes: EC2780750_RS02435, WP_000616241.1, WP_001724569.1, EC2780750_RS04990, 1116015.3.2760_88.peg, EC2780750_RS03220, WP_000776395.1

Subsystem: Nitrogen metabolism